CMP-8-amino-3,8-dideoxy-D-manno-octulosonate biosynthesis in Isoalcanivorax pacificus
Subsystem of Alcanivorax-pacificus (paromita98/RECONSTRUCTION-OF-GENOME-SCALE-METABOLIC-MODEL), a genome-scale metabolic model of Isoalcanivorax pacificus. It holds 3 reactions and 2 genes.

1. D-arabinose-5-phosphate aldose-ketose-isomerase, EC 5.3.1.13
   D-Arabinose5-phosphate <-> D-Ribulose5-phosphate  (cytosol)
   Genes: NZ_CP004387_1_972055_971087

2. phosphoenolpyruvate:D-arabinose-5-phosphate C-(1-carboxyvinyl)transferase (phosphate-hydrolysing, 2-carboxy-2-oxoethyl-forming), EC 2.5.1.55, 4.1.2.16
   H2O + Phosphoenolpyruvate + D-Arabinose5-phosphate -> Phosphate + 3-Deoxy-D-manno-octulosonate8-phosphate  (cytosol)
   Genes: NZ_CP004387_1_2720787_2719954

3. 3-Deoxy-D-manno-octulosonate-8-phosphate 8-phosphohydrolase, EC 3.1.3.45
   H2O + 3-Deoxy-D-manno-octulosonate8-phosphate -> Phosphate + KDO  (cytosol)